Cardiolipin Biosynthesis CL(18:4(6Z,9Z,12Z,15Z)/16:1(9Z)/20:5(5Z,8Z,11Z,14Z,17Z)/18:0) (SMP0659942)

Organism: Rattus norvegicus
Category: Metabolite Pathway / Metabolic
Propagated by homology from S

Summary
Cardiolipin (CL) is an important component of the inner mitochondrial membrane where it constitutes about 20% of the total lipid composition. It is essential for the optimal function of numerous enzymes that are involved in mitochondrial energy metabolism (Wikipedia). Cardiolipin biosynthesis occurs mainly in the mitochondria, but there also exists an alternative synthesis route for CDP-diacylglycerol that takes place in the endoplasmic reticulum. This second route may supplement this pathway. All membrane-localized enzymes are coloured dark green in the image. First, dihydroxyacetone phosphate (or glycerone phosphate) from glycolysis is used by the cytosolic enzyme glycerol-3-phosphate dehydrogenase [NAD(+)] to synthesize sn-glycerol 3-phosphate. Second, the mitochondrial outer membrane enzyme glycerol-3-phosphate acyltransferase esterifies an acyl-group to the sn-1 position of sn-glycerol 3-phosphate to form 1-acyl-sn-glycerol 3-phosphate (lysophosphatidic acid or LPA). Third, the enzyme 1-acyl-sn-glycerol-3-phosphate acyltransferase converts LPA into phosphatidic acid (PA or 1,2-diacyl-sn-glycerol 3-phosphate) by esterifying an acyl-group to the sn-2 position of the glycerol backbone. PA is then transferred to the inner mitochondrial membrane to continue cardiolipin synthesis. Fourth, magnesium-dependent phosphatidate cytidylyltransferase catalyzes the conversion of PA into CDP-diacylglycerol. Fifth, CDP-diacylglycerol--glycerol-3-phosphate 3-phosphatidyltransferase synthesizes phosphatidylglycerophosphate (PGP). Sixth, phosphatidylglycerophosphatase and protein-tyrosine phosphatase dephosphorylates PGP to form phosphatidylglycerol (PG). Last, cardiolipin synthase catalyzes the synthesis of cardiolipin by transferring a phosphatidyl group from a second CDP-diacylglycerol to PG. It requires a divalent metal cation cofactor.

References
PMID 15057822, PMID 22673903, PMID 15489334, PMID 15632090